A KEGG organism pathway
Organism: Buchnera aphidicola Ak (Acyrthosiphon kondoi) (Prokaryotes > Bacteria > Enterobacteria > Buchnera)
Derived from the reference map by orthology, which does not show that the pathway is active here.

Reaction sequence 1
(1) Pyruvate + Thiamin diphosphate => 2-(alpha-Hydroxyethyl)thiamine diphosphate. Pyruvate + Thiamin diphosphate <=> 2-(alpha-Hydroxyethyl)thiamine diphosphate + CO2 (R00014, EC 1.2.4.1). Catalysed by pyruvate dehydrogenase E1 component: aceE (BAKON_206).
(2) 2-(alpha-Hydroxyethyl)thiamine diphosphate + Enzyme N6-(lipoyl)lysine <=> [Dihydrolipoyllysine-residue acetyltransferase] S-acetyldihydrolipoyllysine + Thiamin diphosphate (R03270, EC 1.2.4.1). Catalysed by pyruvate dehydrogenase E1 component: aceE.
(3) [Dihydrolipoyllysine-residue acetyltransferase] S-acetyldihydrolipoyllysine => Acetyl-CoA + Enzyme N6-(dihydrolipoyl)lysine. Acetyl-CoA + Enzyme N6-(dihydrolipoyl)lysine <=> CoA + [Dihydrolipoyllysine-residue acetyltransferase] S-acetyldihydrolipoyllysine (R02569, EC 2.3.1.12). Catalysed by pyruvate dehydrogenase E2 component (dihydrolipoyllysine-residue acetyltransferase): aceF (BAKON_207).
  Alternative to steps 1-3: Pyruvate => Acetyl-CoA. Pyruvate + CoA + NAD+ <=> Acetyl-CoA + CO2 + NADH + H+ (R00209, EC 1.2.1.104). Catalysed by pyruvate dehydrogenase E1 component: aceE; dihydrolipoyl dehydrogenase: lpdA (BAKON_208); pyruvate dehydrogenase E2 component (dihydrolipoyllysine-residue acetyltransferase): aceF.
(4) Enzyme N6-(dihydrolipoyl)lysine <=> Enzyme N6-(lipoyl)lysine. Enzyme N6-(dihydrolipoyl)lysine + NAD+ <=> Enzyme N6-(lipoyl)lysine + NADH + H+ (R07618, EC 1.8.1.4). Catalysed by dihydrolipoyl dehydrogenase: lpdA.

Reaction sequence 2
(1) Octanoyl-[acp] => [Lipoyl-carrier protein E2]-N6-octanoyl-L-lysine. Octanoyl-[acp] + Lipoyl-carrier protein E2 <=> [Lipoyl-carrier protein E2]-N6-octanoyl-L-lysine + Acyl-carrier protein (R12427, EC 2.3.1.181). Catalysed by lipoyl(octanoyl) transferase: lipB (BAKON_270).
(2) [Lipoyl-carrier protein E2]-N6-octanoyl-L-lysine => Enzyme N6-(dihydrolipoyl)lysine. [Lipoyl-carrier protein E2]-N6-octanoyl-L-lysine + [Fe-S] cluster scaffold protein carrying a [4Fe-4S]2+ cluster + 2 S-Adenosyl-L-methionine + 2 Reduced [2Fe-2S] ferredoxin + 8 H+ <=> Enzyme N6-(dihydrolipoyl)lysine + [Fe-S] cluster scaffold protein + 2 Hydrogen sulfide + 4 Fe2+ + 2 L-Methionine + 2 5'-Deoxyadenosine + 2 Oxidized [2Fe-2S] ferredoxin (R12423, EC 2.8.1.8). Catalysed by lipoyl synthase: lipA (BAKON_271).
(3) From the substrate of step 1: Octanoyl-[acp] => [Glycine cleavage system H]-N6-octanoyl-L-lysine. Octanoyl-[acp] + Glycine cleavage system H <=> [Glycine cleavage system H]-N6-octanoyl-L-lysine + Acyl-carrier protein (R12428, EC 2.3.1.181). Catalysed by lipoyl(octanoyl) transferase: lipB.
(4) [Glycine cleavage system H]-N6-octanoyl-L-lysine => Dihydrolipoylprotein. [Glycine cleavage system H]-N6-octanoyl-L-lysine + [Fe-S] cluster scaffold protein carrying a [4Fe-4S]2+ cluster + 2 S-Adenosyl-L-methionine + 2 Reduced [2Fe-2S] ferredoxin + 8 H+ <=> Dihydrolipoylprotein + [Fe-S] cluster scaffold protein + 2 Hydrogen sulfide + 4 Fe2+ + 2 L-Methionine + 2 5'-Deoxyadenosine + 2 Oxidized [2Fe-2S] ferredoxin (R12424, EC 2.8.1.8). Catalysed by lipoyl synthase: lipA.

Further reactions
  Dihydrolipoylprotein <=> Lipoylprotein. Dihydrolipoylprotein + NAD+ <=> Lipoylprotein + NADH + H+ (R03815, EC 1.8.1.4). Catalysed by dihydrolipoyl dehydrogenase: lpdA.
  2-Oxoglutarate + Thiamin diphosphate => 3-Carboxy-1-hydroxypropyl-ThPP. 2-Oxoglutarate + Thiamin diphosphate <=> 3-Carboxy-1-hydroxypropyl-ThPP + CO2 (R00621, EC 1.2.4.2). Catalysed by 2-oxoglutarate dehydrogenase E1 component: sucA (BAKON_304).
  3-Carboxy-1-hydroxypropyl-ThPP + Enzyme N6-(lipoyl)lysine <=> [Dihydrolipoyllysine-residue succinyltransferase] S-succinyldihydrolipoyllysine + Thiamin diphosphate (R03316, EC 1.2.4.2). Catalysed by 2-oxoglutarate dehydrogenase E1 component: sucA.
  [Dihydrolipoyllysine-residue succinyltransferase] S-glutaryldihydrolipoyllysine => Enzyme N6-(dihydrolipoyl)lysine + Glutaryl-CoA. Glutaryl-CoA + Enzyme N6-(dihydrolipoyl)lysine <=> CoA + [Dihydrolipoyllysine-residue succinyltransferase] S-glutaryldihydrolipoyllysine (R02571, EC 2.3.1.61). Catalysed by 2-oxoglutarate dehydrogenase E2 component (dihydrolipoamide succinyltransferase): sucB (BAKON_305).
  [Dihydrolipoyllysine-residue succinyltransferase] S-succinyldihydrolipoyllysine => Succinyl-CoA + Enzyme N6-(dihydrolipoyl)lysine. Succinyl-CoA + Enzyme N6-(dihydrolipoyl)lysine <=> CoA + [Dihydrolipoyllysine-residue succinyltransferase] S-succinyldihydrolipoyllysine (R02570, EC 2.3.1.61). Catalysed by 2-oxoglutarate dehydrogenase E2 component (dihydrolipoamide succinyltransferase): sucB.

The pathway described above: Lipoic acid metabolism - Buchnera aphidicola Ak (Acyrthosiphon kondoi)
KEGG pathway bak00785
Class: Metabolism > Metabolism of cofactors and vitamins

Modules complete in this genome
  Pyruvate oxidation, pyruvate => acetyl-CoA (M00307)
  Lipoic acid biosynthesis, plants and bacteria, octanoyl-ACP => dihydrolipoyl-E2/H (M00881)
